Terpenoid backbone biosynthesis in Sarcina nov ERR2221229
Subsystem of AGORA2 Sarcina nov ERR2221229, a genome-scale metabolic model of Sarcina nov ERR2221229, version 2.01. It holds 14 reactions and 9 genes.

1. 1-deoxy-D-xylulose 5-phosphate synthase, EC 4.1.3.37
   Glyceraldehyde 3-phosphate + H+ + Pyruvate → CO2 + 1-deoxy-D-xylulose 5-phosphate  (cytosol)
   Genes: ERR2221229.contigs.RAST.CDS.2671

2. 1-deoxy-D-xylulose reductoisomerase, reversible, EC 1.1.1.267
   1-deoxy-D-xylulose 5-phosphate + H+ + NADPH ⇌ 2-C-methyl-D-erythritol 4-phosphate + NADP+  (cytosol)
   Genes: ERR2221229.contigs.RAST.CDS.2795

3. 2-C-methyl-D-erythritol 4-phosphate cytidylyltransferase, EC 2.7.7.60
   2-C-methyl-D-erythritol 4-phosphate + CTP + H+ → 4-(cytidine 5-diphospho)-2-C-methyl-D-erythritol + Diphosphate  (cytosol)
   Genes: ERR2221229.contigs.RAST.CDS.99

4. 4-(cytidine 5-diphospho)-2-C-methyl-D-erythritol kinase, EC 2.7.1.148
   4-(cytidine 5-diphospho)-2-C-methyl-D-erythritol + ATP → 2-phospho-4-(cytidine 5-diphospho)-2-C-methyl-D-erythritol + ADP + H+  (cytosol)
   Genes: ERR2221229.contigs.RAST.CDS.2282

5. 2-C-methyl-D-erythritol 2,4-cyclodiphosphate synthase, EC 4.6.1.12
   2-phospho-4-(cytidine 5-diphospho)-2-C-methyl-D-erythritol → 2-C-methyl-D-erythritol 2,4-cyclodiphosphate + CMP  (cytosol)
   Genes: ERR2221229.contigs.RAST.CDS.1332

6. 2C-methyl-D-erythritol 2,4 cyclodiphosphate dehydratase, EC 1.17.7.1
   2-C-methyl-D-erythritol 2,4-cyclodiphosphate + NADH → 1-hydroxy-2-methyl-2-(E)-butenyl 4-diphosphate + H2O + NAD+  (cytosol)
   Genes: ERR2221229.contigs.RAST.CDS.2797

7. 1-hydroxy-2-methyl-2-(E)-butenyl 4-diphosphate reductase (dmpp), EC 1.17.1.2
   1-hydroxy-2-methyl-2-(E)-butenyl 4-diphosphate + H+ + NADH → Dimethylallyl diphosphate + H2O + NAD+  (cytosol)
   Genes: ERR2221229.contigs.RAST.CDS.2049

8. 4-hydroxy-3-methylbut-2-enyl diphosphate reductase (NADP), reversible, EC 1.17.1.2
   1-hydroxy-2-methyl-2-(E)-butenyl 4-diphosphate + H+ + NADPH ⇌ Dimethylallyl diphosphate + H2O + NADP+  (cytosol)
   Genes: ERR2221229.contigs.RAST.CDS.2049

9. 1-hydroxy-2-methyl-2-(E)-butenyl 4-diphosphate reductase (ipdp), EC 1.17.1.2
   1-hydroxy-2-methyl-2-(E)-butenyl 4-diphosphate + H+ + NADH → H2O + Isopentenyl diphosphate + NAD+  (cytosol)
   Genes: ERR2221229.contigs.RAST.CDS.2049

10. geranylgeranyltranstransferase, EC 2.5.1.81
   2-trans,6-trans,10-trans-geranylgeranyl diphosphate(3-) + Isopentenyl diphosphate → all-trans-Pentaprenyl diphosphate + Diphosphate  (cytosol)
   Genes: ERR2221229.contigs.RAST.CDS.2389 or ERR2221229.contigs.RAST.CDS.2270

11. trans-pentaprenyltranstransferase, EC 2.5.1.90
   Isopentenyl diphosphate + all-trans-Pentaprenyl diphosphate → all-trans-Hexaprenyl diphosphate + Diphosphate  (cytosol)
   Genes: ERR2221229.contigs.RAST.CDS.2270 or ERR2221229.contigs.RAST.CDS.2389

12. trans-hexaprenyltranstransferase, EC 2.5.1.30
   all-trans-Hexaprenyl diphosphate + Isopentenyl diphosphate → all-trans-Heptaprenyl diphosphate + Diphosphate  (cytosol)
   Genes: unknown gene and (ERR2221229.contigs.RAST.CDS.2270 or ERR2221229.contigs.RAST.CDS.2389)

13. all-trans-Heptaprenyltransferase, EC 2.5.1.90
   all-trans-Heptaprenyl diphosphate + Isopentenyl diphosphate → all-trans-Octaprenyl diphosphate + Diphosphate  (cytosol)

14. isopentenyl-diphosphateNAD(P)+ oxidoreductase, EC 1.17.1.2
   1-hydroxy-2-methyl-2-(E)-butenyl 4-diphosphate + H+ + NADPH → H2O + Isopentenyl diphosphate + NADP+  (cytosol)
   Genes: ERR2221229.contigs.RAST.CDS.2049